364317.0 (lanl/friendlyNets): Tryptophan metabolism
Organism: Verminephrobacter eiseniae
6 reactions and 5 genes.
The model file names no subsystems; reactions are grouped by the subsystem or pathway that their identifiers have in BiGG, VMH, KEGG or MetaCyc, so a group may be only a fragment of its pathway.

1. 5-Hydroxykynurenamine decarboxy-lyase, EC 4.1.1.28
   5-Hydroxykynurenamine + CO2 ⇌ 5-Hydroxykynurenine + H+  (cytosol)
   Genes: WP_265304006.1

2. L-Tryptophan decarboxy-lyase, EC 4.1.1.105, 4.1.1.28
   L-Tryptophan + H+ → Tryptamine + CO2  (cytosol)
   Genes: WP_265304006.1

3. 3-Hydroxyanthranilate:oxygen 3,4-oxidoreductase (decyclizing), EC 1.13.11.6
   3-Hydroxyanthranilate + O2 → 2-Amino-3-carboxymuconate semialdehyde + H+  (cytosol)
   Genes: WP_265306564.1

4. rxn02989
   2-Amino-3-carboxymuconate semialdehyde → H2O + Quinolinate  (cytosol)

5. 5-Hydroxy-L-tryptophan decarboxy-lyase, EC 4.1.1.28
   5-Hydroxy-L-tryptophan + H+ → Serotonin + CO2  (cytosol)
   Genes: WP_265304006.1

6. Indole-3-acetamide amidohydrolase, EC 3.5.1.4
   Indole-3-acetamide + H2O → Indoleacetate + NH3  (cytosol)
   Genes: WP_265306238.1 or WP_265307028.1 or WP_265304209.1

Genes: WP_265304006.1, WP_265306564.1, WP_265306238.1, WP_265307028.1, WP_265304209.1